Diaphorobacter-nitroreducens (paromita98/RECONSTRUCTION-OF-GENOME-SCALE-METABOLIC-MODEL): choline biosynthesis III
Organism: Diaphorobacter nitroreducens
3 reactions and 2 genes.

1. Phosphatidylcholine phosphatidohydrolase (rxn05963_c0), EC 3.1.4.4
   H2O + Lecithin <-> Choline + 1,2-diacyl-sn-glycerol 3-phosphate  (cytosol)
   Genes: NZ_CP016278_1_2057631_2059193 or NZ_CP016278_1_3895078_3893528

2. Phosphatidylethanolamine phosphatidohydrolase (rxn06086_c0), EC 3.1.4.4
   H2O + H+ + Phosphatidylethanolamine -> Aminoethanol + 1,2-diacyl-sn-glycerol 3-phosphate  (cytosol)
   Genes: NZ_CP016278_1_2057631_2059193 or NZ_CP016278_1_3895078_3893528

3. rxn07262 (rxn07262_c0), EC 3.1.4.4
   H2O + H+ + Plasmenylethanolamine -> Aminoethanol + 2-Acyl-1-(1-alkenyl)-sn-glycero-3-phosphate  (cytosol)
   Genes: NZ_CP016278_1_2057631_2059193 or NZ_CP016278_1_3895078_3893528